Transport, periplasmatic in Achromobacter xylosoxidans A8 (part 2 of 2)
Subsystem of AGORA2 Achromobacter xylosoxidans A8, a genome-scale metabolic model of Achromobacter xylosoxidans A8, version 2.01. It holds 360 reactions.

reaction | equation | compartment | EC | gene rule | PMID
GLYPROabcpp: Glycyl-L-proline transport via ABC system, periplasmatic | ATP [cytosol] + Glycylproline [periplasm] + Water [cytosol] -> ADP [cytosol] + Glycylproline [cytosol] + proton [cytosol] + hydrogenphosphate [cytosol] | several | - | - | -
GLYTYRtex: Glycyl-L-tyrosine diffusion extracellular to periplasm | Glycyl-L-tyrosine [extracellular space] <-> Glycyl-L-tyrosine [periplasm] | several | - | - | -
GLYTYRabcpp: Glycyl-L-tyrosine transport via ABC system, periplasmatic | ATP [cytosol] + Glycyl-L-tyrosine [periplasm] + Water [cytosol] -> ADP [cytosol] + Glycyl-L-tyrosine [cytosol] + proton [cytosol] + hydrogenphosphate [cytosol] | several | - | - | -
GUAtex: Guanine diffusion extracellular to periplasm | Guanine [extracellular space] <-> Guanine [periplasm] | several | - | - | -
GUAt2pp: guanine transport in via proton symport, periplasmatic | Guanine [periplasm] + proton [periplasm] -> Guanine [cytosol] + proton [cytosol] | several | - | - | -
H2Otex: Water diffusion extracellular to periplasm | Water [extracellular space] <-> Water [periplasm] | several | - | - | -
H2Otpp: H2O Transport via Diffusion, periplasmatic | Water [periplasm] <-> Water [cytosol] | several | - | - | -
H2Stex: Hydrogen sulfide diffusion extracellular to periplasm | Hydrogen sulfide [extracellular space] <-> Hydrogen sulfide [periplasm] | several | - | - | -
H2Stpp: h2s transport (diffusion), periplasmatic | Hydrogen sulfide [periplasm] <-> Hydrogen sulfide [cytosol] | several | - | - | -
HDCAtex: Hexadecanoate (n-C16:0) diffusion extracellular to periplasm | Hexadecanoate (n-C16:0) [extracellular space] <-> Hexadecanoate (n-C16:0) [periplasm] | several | - | - | -
HDCAt2pp: Hexadecanoate transport via proton symport, periplasmatic | proton [periplasm] + Hexadecanoate (n-C16:0) [periplasm] -> proton [cytosol] + Hexadecanoate (n-C16:0) [cytosol] | several | - | - | -
HEXStex: hexanesulfonate diffusion extracellular to periplasm | hexanesulfonate [extracellular space] <-> hexanesulfonate [periplasm] | several | - | - | -
HEXSabcpp: hexanesulfonate transport via ABC system, periplasmatic | ATP [cytosol] + Water [cytosol] + hexanesulfonate [periplasm] -> ADP [cytosol] + proton [cytosol] + hexanesulfonate [cytosol] + hydrogenphosphate [cytosol] | several | - | - | -
HG2abcpp: Mercury (Hg+2) ABC transporter, periplasmatic | ATP [cytosol] + Water [cytosol] + Hg2+ [cytosol] -> ADP [cytosol] + proton [cytosol] + Hg2+ [periplasm] + hydrogenphosphate [cytosol] | several | - | - | -
HG2tex: Hg2+ diffusion extracellular to periplasm | Hg2+ [extracellular space] <-> Hg2+ [periplasm] | several | - | - | -
HIS_Ltex: L-histidine diffusion extracellular to periplasm | L-histidine [extracellular space] <-> L-histidine [periplasm] | several | - | - | -
HISt2rpp: L-histidine reversible transport via proton symport, periplasmatic | proton [periplasm] + L-histidine [periplasm] <-> proton [cytosol] + L-histidine [cytosol] | several | - | - | -
HXANtex: Hypoxanthine diffusion extracellular to periplasm | Hypoxanthine [extracellular space] <-> Hypoxanthine [periplasm] | several | - | - | -
HYXNtpp: Hypoxanthine Transport, periplasmatic | Hypoxanthine [periplasm] <-> Hypoxanthine [cytosol] | several | - | - | -
Htex: proton diffusion extracellular to periplasm | proton [extracellular space] <-> proton [periplasm] | several | - | - | -
ILE_Ltex: L-isoleucine diffusion extracellular to periplasm | L-isoleucine [extracellular space] <-> L-isoleucine [periplasm] | several | - | - | -
ILEabcpp: L-isoleucine transport via ABC system, periplasmatic | ATP [cytosol] + Water [cytosol] + L-isoleucine [periplasm] -> ADP [cytosol] + proton [cytosol] + L-isoleucine [cytosol] + hydrogenphosphate [cytosol] | several | - | - | -
ILEt2rpp: L-isoleucine reversible transport via proton symport, periplasmatic | proton [periplasm] + L-isoleucine [periplasm] <-> proton [cytosol] + L-isoleucine [cytosol] | several | - | - | -
ISETACtex: Isethionic acid diffusion extracellular to periplasm | Isethionic acid [extracellular space] <-> Isethionic acid [periplasm] | several | - | - | -
ISETACabcpp: isethionate transport via ABC system, periplasmatic | ATP [cytosol] + Water [cytosol] + Isethionic acid [periplasm] -> ADP [cytosol] + proton [cytosol] + Isethionic acid [cytosol] + hydrogenphosphate [cytosol] | several | - | - | -
ISOVALtex: Isovalerate, 3-Methylbutanoate diffusion extracellular to periplasm | Isovalerate, 3-Methylbutanoate [extracellular space] <-> Isovalerate, 3-Methylbutanoate [periplasm] | several | - | - | -
ISOVALt2rpp: Isovalerate transport via proton symport, periplasmatic | proton [periplasm] + Isovalerate, 3-Methylbutanoate [periplasm] <-> proton [cytosol] + Isovalerate, 3-Methylbutanoate [cytosol] | several | - | - | -
LAC_Dtex: D-lactate diffusion extracellular to periplasm | D-lactate [extracellular space] <-> D-lactate [periplasm] | several | - | - | -
D_LACt2pp: D-Lactate Transport via Proton Symport, periplasmatic | proton [periplasm] + D-lactate [periplasm] <-> proton [cytosol] + D-lactate [cytosol] | several | - | - | -
LAC_Ltex: L-lactate diffusion extracellular to periplasm | L-lactate [extracellular space] <-> L-lactate [periplasm] | several | - | - | -
L_LACt2rpp: L-Lactate Reversible Transport via Proton Symport, periplasmatic | proton [periplasm] + L-lactate [periplasm] <-> proton [cytosol] + L-lactate [cytosol] | several | - | - | -
LCYSTtex: L-cysteate(1-) diffusion extracellular to periplasm | L-cysteate(1-) [extracellular space] <-> L-cysteate(1-) [periplasm] | several | - | - | -
LCYSTabcpp: L-cysteate transport via ABC system, periplasmatic | L-cysteate(1-) [periplasm] + ATP [cytosol] + Water [cytosol] -> L-cysteate(1-) [cytosol] + ADP [cytosol] + proton [cytosol] + hydrogenphosphate [cytosol] | several | - | - | -
LEU_Ltex: L-leucine diffusion extracellular to periplasm | L-leucine [extracellular space] <-> L-leucine [periplasm] | several | - | - | -
LEUabcpp: L-leucine transport via ABC system, periplasmatic | ATP [cytosol] + Water [cytosol] + L-leucine [periplasm] -> ADP [cytosol] + proton [cytosol] + L-leucine [cytosol] + hydrogenphosphate [cytosol] | several | - | - | -
LKYNRtex: L-kynurenine diffusion extracellular to periplasm | L-kynurenine [extracellular space] <-> L-kynurenine [periplasm] | several | - | - | -
LKYNRt2rpp: L-kynurenine transport in via proton symport reversible, periplasmatic | L-kynurenine [periplasm] + proton [periplasm] <-> L-kynurenine [cytosol] + proton [cytosol] | several | - | - | -
LYS_Ltex: L-lysine diffusion extracellular to periplasm | L-lysine [extracellular space] <-> L-lysine [periplasm] | several | - | - | -
LYSabcpp: L-lysine transport via ABC system, periplasmatic | ATP [cytosol] + Water [cytosol] + L-lysine [periplasm] -> ADP [cytosol] + proton [cytosol] + L-lysine [cytosol] + hydrogenphosphate [cytosol] | several | 3.6.3.21 | - | -
LYSt2rpp: L-lysine reversible transport via proton symport, periplasmatic | proton [periplasm] + L-lysine [periplasm] <-> proton [cytosol] + L-lysine [cytosol] | several | - | - | -
LYSt3pp: L-lysine transport out via proton antiport (cytoplasm to extracellular), periplasmatic | proton [periplasm] + L-lysine [cytosol] -> proton [cytosol] + L-lysine [periplasm] | several | - | - | -
MALTtex: Maltose diffusion extracellular to periplasm | Maltose [extracellular space] <-> Maltose [periplasm] | several | - | - | -
MALTabcpp: maltose transport via ABC system, periplasmatic | ATP [cytosol] + Water [cytosol] + Maltose [periplasm] -> ADP [cytosol] + proton [cytosol] + Maltose [cytosol] + hydrogenphosphate [cytosol] | several | 3.6.3.19 | - | -
MALTptspp: maltose transport via PEP:Pyr PTS, periplasmatic | Maltose [periplasm] + Phosphoenolpyruvate [cytosol] -> Maltose 6-phosphate [cytosol] + Pyruvate [cytosol] | several | - | - | -
MAL_Ltex: (S)-malate(2-) diffusion extracellular to periplasm | L-malate [extracellular space] <-> L-malate [periplasm] | several | - | - | -
MALt2rpp: L-malate reversible transport via proton symport, periplasmatic | proton [periplasm] + L-malate [periplasm] <-> proton [cytosol] + L-malate [cytosol] | several | - | - | -
MANtex: D-Mannose diffusion extracellular to periplasm | D-Mannose [extracellular space] <-> D-Mannose [periplasm] | several | - | - | -
MANptspp: D-mannose transport via PEP:Pyr PTS, periplasmatic | D-Mannose [periplasm] + Phosphoenolpyruvate [cytosol] -> D-Mannose 6-phosphate [cytosol] + Pyruvate [cytosol] | several | - | - | -
METALAtex: L-methionyl-L-alanine diffusion extracellular to periplasm | L-methionyl-L-alanine [extracellular space] <-> L-methionyl-L-alanine [periplasm] | several | - | - | -
METALAabcpp: L-methionyl-L-alanine transport via ABC system, periplasmatic | ATP [cytosol] + Water [cytosol] + L-methionyl-L-alanine [periplasm] -> ADP [cytosol] + proton [cytosol] + L-methionyl-L-alanine [cytosol] + hydrogenphosphate [cytosol] | several | - | - | -
METSOX_R_Ltex: L-methionine-R-sulfoxide diffusion extracellular to periplasm | L-methionine-R-sulfoxide [extracellular space] <-> L-methionine-R-sulfoxide [periplasm] | several | - | - | -
METSOX2abcpp: L-methionine R-oxide transport via ABC system, periplasmatic | ATP [cytosol] + Water [cytosol] + L-methionine-R-sulfoxide [periplasm] -> ADP [cytosol] + proton [cytosol] + L-methionine-R-sulfoxide [cytosol] + hydrogenphosphate [cytosol] | several | - | - | -
METSOX_S_Ltex: L-Methionine Sulfoxide diffusion extracellular to periplasm | L-Methionine Sulfoxide [extracellular space] <-> L-Methionine Sulfoxide [periplasm] | several | - | - | -
METSOX1abcpp: L-methionine S-oxide transport via ABC system, periplasmatic | ATP [cytosol] + Water [cytosol] + L-Methionine Sulfoxide [periplasm] -> ADP [cytosol] + proton [cytosol] + L-Methionine Sulfoxide [cytosol] + hydrogenphosphate [cytosol] | several | - | - | -
MET_Dtex: D-Methionine diffusion extracellular to periplasm | D-Methionine [extracellular space] <-> D-Methionine [periplasm] | several | - | - | -
METDabcpp: D-methionine transport via ABC system, periplasmatic | ATP [cytosol] + Water [cytosol] + D-Methionine [periplasm] -> ADP [cytosol] + proton [cytosol] + D-Methionine [cytosol] + hydrogenphosphate [cytosol] | several | - | - | -
MET_Ltex: L-methionine diffusion extracellular to periplasm | L-methionine [extracellular space] <-> L-methionine [periplasm] | several | - | - | -
METabcpp: L-methionine transport via ABC system, periplasmatic | ATP [cytosol] + Water [cytosol] + L-methionine [periplasm] -> ADP [cytosol] + proton [cytosol] + L-methionine [cytosol] + hydrogenphosphate [cytosol] | several | - | - | -
MG2tex: magnesium diffusion extracellular to periplasm | magnesium [extracellular space] <-> magnesium [periplasm] | several | - | - | -
MG2abcpp: magnesium transport via ABC system, periplasmatic | ATP [cytosol] + Water [cytosol] + magnesium [periplasm] -> ADP [cytosol] + proton [cytosol] + magnesium [cytosol] + hydrogenphosphate [cytosol] | several | - | - | -
MGt5pp: magnesium transport in/out via permease (no H+), periplasmatic | magnesium [cytosol] <-> magnesium [periplasm] | several | - | - | -
MN2tex: Mn2+ diffusion extracellular to periplasm | Mn2+ [extracellular space] <-> Mn2+ [periplasm] | several | - | - | -
MNt2pp: manganese transport in via proton symport, periplasmatic | proton [periplasm] + Mn2+ [periplasm] -> proton [cytosol] + Mn2+ [cytosol] | several | - | - | -
MNLtex: D-Mannitol diffusion extracellular to periplasm | D-Mannitol [extracellular space] <-> D-Mannitol [periplasm] | several | - | - | -
MNLptspp: mannitol transport via PEP:Pyr PTS, periplasmatic | D-Mannitol [periplasm] + Phosphoenolpyruvate [cytosol] -> D-Mannitol 1-phosphate [cytosol] + Pyruvate [cytosol] | several | - | - | -
MOPStex: 3-(n-Morpholino)Propanesulfonic Acid diffusion extracellular to periplasm | 3-(n-Morpholino)Propanesulfonic Acid [extracellular space] <-> 3-(n-Morpholino)Propanesulfonic Acid [periplasm] | several | - | - | -
MOPSabcpp: MOPS transport via ABC system, periplasmatic | ATP [cytosol] + Water [cytosol] + 3-(n-Morpholino)Propanesulfonic Acid [periplasm] -> ADP [cytosol] + proton [cytosol] + 3-(n-Morpholino)Propanesulfonic Acid [cytosol] + hydrogenphosphate [cytosol] | several | - | - | -
MQN7tex: Menaquinone 7 diffusion extracellular to periplasm | Menaquinone 7 [extracellular space] <-> Menaquinone 7 [periplasm] | several | - | - | -
MK7tepp: Menaquinone secretion (menaquinone 7), periplasmatic | Menaquinone 7 [periplasm] -> Menaquinone 7 [cytosol] | several | - | - | -
MSO3tex: methanesulfonate diffusion extracellular to periplasm | methanesulfonate [extracellular space] <-> methanesulfonate [periplasm] | several | - | - | -
MSO3abcpp: methanesulfonate transport via ABC system (periplasm), periplasmatic | ATP [cytosol] + Water [cytosol] + methanesulfonate [periplasm] -> ADP [cytosol] + proton [cytosol] + methanesulfonate [cytosol] + hydrogenphosphate [cytosol] | several | - | - | -
N2Otex: Nitrous oxide diffusion extracellular to periplasm | Nitrous oxide [extracellular space] <-> Nitrous oxide [periplasm] | several | - | - | -
N2tex: Nitrogen diffusion extracellular to periplasm | Nitrogen [extracellular space] <-> Nitrogen [periplasm] | several | - | - | -
NA1tex: Sodium diffusion extracellular to periplasm | Sodium [extracellular space] <-> Sodium [periplasm] | several | - | - | -
NAt3_1pp: Sodium Proton Antiporter (H:Na Is 1:1), periplasmatic | proton [periplasm] + Sodium [cytosol] <-> proton [cytosol] + Sodium [periplasm] | several | - | - | -
NCHLPHNCLtex: Nitrosochloramphenicol diffusion extracellular to periplasm | Nitrosochloramphenicol [extracellular space] <-> Nitrosochloramphenicol [periplasm] | several | - | - | -
tNCAPpp: Nitrosochloramphenicol transport, reversible, hypothetical reaction, periplasmatic | Nitrosochloramphenicol [periplasm] <-> Nitrosochloramphenicol [cytosol] | several | - | - | -
NEOPRONTtex: Neoprontosil diffusion extracellular to periplasm | Neoprontosil [extracellular space] <-> Neoprontosil [periplasm] | several | - | - | -
NEOPRONTt2rpp: Neoprontosil transport via proton symport, periplasmatic | proton [periplasm] + Neoprontosil [periplasm] <-> proton [cytosol] + Neoprontosil [cytosol] | several | - | - | -
NH4tbpp: Transport of Ammonium ion, periplasmatic | Ammonium [periplasm] <-> Ammonium [cytosol] | several | - | - | -
NH4tex: Ammonium diffusion extracellular to periplasm | Ammonium [extracellular space] <-> Ammonium [periplasm] | several | - | - | -
NO2tex: Nitrite diffusion extracellular to periplasm | Nitrite [extracellular space] <-> Nitrite [periplasm] | several | - | - | -
NO2t2rpp: nitrite transport in via proton symport, reversible, periplasmatic | proton [periplasm] + Nitrite [periplasm] <-> proton [cytosol] + Nitrite [cytosol] | several | - | - | -
NO3tex: Nitrate diffusion extracellular to periplasm | Nitrate [extracellular space] <-> Nitrate [periplasm] | several | - | - | -
NO3abcpp: nitrate transport via ABC system, periplasmatic | ATP [cytosol] + Water [cytosol] + Nitrate [periplasm] -> ADP [cytosol] + proton [cytosol] + Nitrate [cytosol] + hydrogenphosphate [cytosol] | several | 3.6.3.26 | - | -
NO3t2pp: nitrate transport in via proton symport, periplasmatic | proton [periplasm] + Nitrate [periplasm] -> proton [cytosol] + Nitrate [cytosol] | several | - | - | -
NOtex: Nitric oxide diffusion extracellular to periplasm | Nitric oxide [extracellular space] <-> Nitric oxide [periplasm] | several | - | - | -
NZPtex: Nitrazepam, Benzalin, Neozepam diffusion extracellular to periplasm | Nitrazepam, Benzalin, Neozepam [extracellular space] <-> Nitrazepam, Benzalin, Neozepam [periplasm] | several | - | - | -
tNZPpp: Nitrazepam transport, reversible, hypothetical reaction, periplasmatic | Nitrazepam, Benzalin, Neozepam [periplasm] <-> Nitrazepam, Benzalin, Neozepam [cytosol] | several | - | - | -
O2tex: O2 diffusion extracellular to periplasm | O2 [extracellular space] <-> O2 [periplasm] | several | - | - | -
O2tpp: O2 Transport (Diffusion), periplasmatic | O2 [periplasm] <-> O2 [cytosol] | several | - | - | -
OCDCAtex: octadecanoate (n-C18:0) diffusion extracellular to periplasm | octadecanoate (n-C18:0) [extracellular space] <-> octadecanoate (n-C18:0) [periplasm] | several | - | - | -
OCDCAt2pp: Octadecanoate transport via proton symport, periplasmatic | proton [periplasm] + octadecanoate (n-C18:0) [periplasm] -> proton [cytosol] + octadecanoate (n-C18:0) [cytosol] | several | - | - | -
OLSAtex: Olsalazine diffusion extracellular to periplasm | Olsalazine [extracellular space] <-> Olsalazine [periplasm] | several | - | - | -
OLSAt2rpp: Olsalazine transport via proton symport, periplasmatic | proton [periplasm] + Olsalazine [periplasm] <-> proton [cytosol] + Olsalazine [cytosol] | several | - | - | -
ORNtex: Ornithine diffusion extracellular to periplasm | Ornithine [extracellular space] <-> Ornithine [periplasm] | several | - | - | -
ORNabcpp: ornithine transport via ABC system, periplasmatic | ATP [cytosol] + Water [cytosol] + Ornithine [periplasm] -> ADP [cytosol] + proton [cytosol] + Ornithine [cytosol] + hydrogenphosphate [cytosol] | several | 3.6.3.21 | - | -
OXAtepp: Oxalate secretion by diffusion, periplasmatic | oxalate(2-) [cytosol] -> oxalate(2-) [periplasm] | several | - | - | -
OXAtex: oxalate(2-) diffusion extracellular to periplasm | oxalate(2-) [extracellular space] <-> oxalate(2-) [periplasm] | several | - | - | -
PACtex: phenylacetate diffusion extracellular to periplasm | phenylacetate [extracellular space] <-> phenylacetate [periplasm] | several | - | - | -
PACt2rpp: phenylacetate transport in via proton symporter, periplasmatic | proton [periplasm] + phenylacetate [periplasm] <-> proton [cytosol] + phenylacetate [cytosol] | several | - | - | -
PBtex: Lead diffusion extracellular to periplasm | Lead [extracellular space] <-> Lead [periplasm] | several | - | - | -
PBtpp: Lead (Pb+2) ABC transporter, periplasmatic | ATP [cytosol] + Water [cytosol] + Lead [cytosol] -> ADP [cytosol] + proton [cytosol] + Lead [periplasm] + hydrogenphosphate [cytosol] | several | - | - | -
PHEMEtex: Protoheme diffusion extracellular to periplasm | Protoheme [extracellular space] <-> Protoheme [periplasm] | several | - | - | -
HEMEtipp: Heme transport via ABC system, periplasmatic | ATP [cytosol] + Water [cytosol] + Protoheme [periplasm] -> ADP [cytosol] + proton [cytosol] + Protoheme [cytosol] + hydrogenphosphate [cytosol] | several | - | - | -
PHE_Ltex: L-phenylalanine diffusion extracellular to periplasm | L-phenylalanine [extracellular space] <-> L-phenylalanine [periplasm] | several | - | - | -
PHEt2rpp: L-phenylalanine reversible transport via proton symport, periplasmatic | proton [periplasm] + L-phenylalanine [periplasm] <-> proton [cytosol] + L-phenylalanine [cytosol] | several | - | - | -
PHPYRtex: keto-phenylpyruvate diffusion extracellular to periplasm | keto-phenylpyruvate [extracellular space] <-> keto-phenylpyruvate [periplasm] | several | - | - | -
PHPYRt2rpp: Phenylpyruvate transport in via proton symport reversible, periplasmatic | proton [periplasm] + keto-phenylpyruvate [periplasm] <-> proton [cytosol] + keto-phenylpyruvate [cytosol] | several | - | - | -
PIabcpp: phosphate transport via ABC system, periplasmatic | ATP [cytosol] + Water [cytosol] + hydrogenphosphate [periplasm] -> ADP [cytosol] + proton [cytosol] + 2 hydrogenphosphate [cytosol] | several | - | - | -
PIt6bipp: PIt6b irreversible, periplasmatic | proton [periplasm] + hydrogenphosphate [periplasm] -> proton [cytosol] + hydrogenphosphate [cytosol] | several | - | - | -
PIt7irpp: PIt7ir, periplasmatic | 3 Sodium [periplasm] + hydrogenphosphate [periplasm] -> 3 Sodium [cytosol] + hydrogenphosphate [cytosol] | several | - | - | -
PItex: hydrogenphosphate diffusion extracellular to periplasm | hydrogenphosphate [extracellular space] <-> hydrogenphosphate [periplasm] | several | - | - | -
PPAtex: propionate diffusion extracellular to periplasm | Propionate [extracellular space] <-> Propionate [periplasm] | several | - | - | -
PPAt2ipp: propionate transport in via proton symport irreversible, periplasmatic | proton [periplasm] + Propionate [periplasm] -> proton [cytosol] + Propionate [cytosol] | several | - | - | -
PPAt2rpp: Propionate transport via proton symport reversible, periplasmatic | proton [cytosol] + Propionate [cytosol] <-> proton [periplasm] + Propionate [periplasm] | several | - | - | -
PPIt2epp: Diphosphate export via proton symport, periplasmatic | proton [cytosol] + Diphosphate [cytosol] -> proton [periplasm] + Diphosphate [periplasm] | several | - | - | -
PPItex: Diphosphate diffusion extracellular to periplasm | Diphosphate [extracellular space] <-> Diphosphate [periplasm] | several | - | - | -
PRONTtex: Prontosil diffusion extracellular to periplasm | Prontosil [extracellular space] <-> Prontosil [periplasm] | several | - | - | -
PRONTt2rpp: Prontosil transport via proton symport, periplasmatic | proton [periplasm] + Prontosil [periplasm] <-> proton [cytosol] + Prontosil [cytosol] | several | - | - | -
PRO_Ltex: L-proline diffusion extracellular to periplasm | L-proline [extracellular space] <-> L-proline [periplasm] | several | - | - | -
PROPAT4tepp: Transport of Proline via Pat4, periplasmatic | L-proline [periplasm] <-> L-proline [cytosol] | several | - | - | -
PROabcpp: L-proline transport via ABC system, periplasmatic | ATP [cytosol] + Water [cytosol] + L-proline [periplasm] -> ADP [cytosol] + proton [cytosol] + hydrogenphosphate [cytosol] + L-proline [cytosol] | several | - | - | -
PROt2pp: L proline transport in via proton symport, periplasmatic | proton [periplasm] + L-proline [periplasm] -> proton [cytosol] + L-proline [cytosol] | several | - | - | -
PTRCtex: Putrescine diffusion extracellular to periplasm | Putrescine [extracellular space] <-> Putrescine [periplasm] | several | - | - | -
PTRCabcpp: Putrescine-ABC transport, periplasmatic | ATP [cytosol] + Water [cytosol] + Putrescine [periplasm] -> ADP [cytosol] + proton [cytosol] + hydrogenphosphate [cytosol] + Putrescine [cytosol] | several | 3.6.3.31 | - | -
PYDAMtex: Pyridoxamine diffusion extracellular to periplasm | Pyridoxamine [extracellular space] <-> Pyridoxamine [periplasm] | several | - | - | -
PYDAMabcpp: Pyridoxamine transport via ECF transporter, periplasmatic | ATP [cytosol] + Water [cytosol] + Pyridoxamine [periplasm] -> ADP [cytosol] + proton [cytosol] + hydrogenphosphate [cytosol] + Pyridoxamine [cytosol] | several | - | - | -
PYDXNtex: Pyridoxine diffusion extracellular to periplasm | Pyridoxine [extracellular space] <-> Pyridoxine [periplasm] | several | - | - | -
PYDXNabcpp: Pyridoxine transport via ECF transporter, periplasmatic | ATP [cytosol] + Water [cytosol] + Pyridoxine [periplasm] -> ADP [cytosol] + proton [cytosol] + hydrogenphosphate [cytosol] + Pyridoxine [cytosol] | several | - | - | -
PYDXtex: Pyridoxal diffusion extracellular to periplasm | Pyridoxal [extracellular space] <-> Pyridoxal [periplasm] | several | - | - | -
PYDXabcpp: Pyridoxal transport via ECF transporter, periplasmatic | ATP [cytosol] + Water [cytosol] + Pyridoxal [periplasm] -> ADP [cytosol] + proton [cytosol] + hydrogenphosphate [cytosol] + Pyridoxal [cytosol] | several | - | - | -
RIB_Dtex: D-ribose diffusion extracellular to periplasm | D-ribose [extracellular space] <-> D-ribose [periplasm] | several | - | - | -
RIBabcpp: D-ribose transport via ABC system, periplasmatic | ATP [cytosol] + Water [cytosol] + D-ribose [periplasm] -> ADP [cytosol] + proton [cytosol] + hydrogenphosphate [cytosol] + D-ribose [cytosol] | several | 3.6.3.17 | - | -
RIBABCtepp: D-ribose transport out via ABC system, periplasmatic | ATP [cytosol] + Water [cytosol] + D-ribose [cytosol] -> ADP [cytosol] + proton [cytosol] + hydrogenphosphate [cytosol] + D-ribose [periplasm] | several | - | - | -
SALCNtex: Salicin diffusion extracellular to periplasm | Salicin [extracellular space] <-> Salicin [periplasm] | several | - | - | -
SALCptspp: salicin transport via PEP:Pyr PTS, periplasmatic | Phosphoenolpyruvate [cytosol] + Salicin [periplasm] -> Pyruvate [cytosol] + Salicin 6-phosphate [cytosol] | several | - | - | -
SANILAMIDEtex: Sulfanilamide diffusion extracellular to periplasm | Sulfanilamide [extracellular space] <-> Sulfanilamide [periplasm] | several | - | - | -
SANILAMIDEt2rpp: Sulfanilamide transport via proton symport, periplasmatic | proton [periplasm] + Sulfanilamide [periplasm] <-> proton [cytosol] + Sulfanilamide [cytosol] | several | - | - | -
SBT_Dtex: D-glucitol diffusion extracellular to periplasm | D-glucitol [extracellular space] <-> D-glucitol [periplasm] | several | - | - | -
SBTptspp: D sorbitol transport via PEPPyr PTS, periplasmatic | Phosphoenolpyruvate [cytosol] + D-glucitol [periplasm] -> Pyruvate [cytosol] + D-Sorbitol 6-phosphate [cytosol] | several | - | - | -
SO4tex: sulfate diffusion extracellular to periplasm | sulfate [extracellular space] <-> sulfate [periplasm] | several | - | - | -
SO4t2pp: sulfate transport in via proton symport, periplasmatic | proton [periplasm] + sulfate [periplasm] <-> proton [cytosol] + sulfate [cytosol] | several | - | - | -
SULabcpp: sulfate transport via ABC system, periplasmatic | ATP [cytosol] + Water [cytosol] + sulfate [periplasm] -> ADP [cytosol] + proton [cytosol] + hydrogenphosphate [cytosol] + sulfate [cytosol] | several | 3.6.3.25 | - | -
SPMDtex: Spermidine diffusion extracellular to periplasm | Spermidine [extracellular space] <-> Spermidine [periplasm] | several | - | - | -
SPMDabcpp: spermidine transport via ABC system, periplasmatic | ATP [cytosol] + Water [cytosol] + Spermidine [periplasm] -> ADP [cytosol] + proton [cytosol] + hydrogenphosphate [cytosol] + Spermidine [cytosol] | several | 3.6.3.31 | - | -
SPMDtex2pp: spermidine excretion (cytosol to extracellular), periplasmatic | Spermidine [cytosol] -> Spermidine [periplasm] | several | - | - | -
SRTNt2pp: Dopamine transport out via proton symport, periplasmatic | proton [cytosol] + Serotonin [cytosol] -> proton [periplasm] + Serotonin [periplasm] | several | - | - | -
SRTNtex: serotonin(1+) diffusion extracellular to periplasm | Serotonin [extracellular space] <-> Serotonin [periplasm] | several | - | - | -
SSZtex: Sulfasalazine diffusion extracellular to periplasm | Sulfasalazine [extracellular space] <-> Sulfasalazine [periplasm] | several | - | - | -
SSZt2rpp: Sulfasalazine transport via proton symport, periplasmatic | proton [periplasm] + Sulfasalazine [periplasm] <-> proton [cytosol] + Sulfasalazine [cytosol] | several | - | - | -
SUCCtex: Succinate diffusion extracellular to periplasm | Succinate [extracellular space] <-> Succinate [periplasm] | several | - | - | -
SUCCt2rpp: succinate transport via proton symport, periplasmatic | proton [periplasm] + Succinate [periplasm] <-> proton [cytosol] + Succinate [cytosol] | several | - | - | -
SUCRtex: Sucrose diffusion extracellular to periplasm | Sucrose [extracellular space] <-> Sucrose [periplasm] | several | - | - | -
SUCptspp: sucrose transport via PEP:Pyr PTS, periplasmatic | Phosphoenolpyruvate [cytosol] + Sucrose [periplasm] -> Pyruvate [cytosol] + Sucrose 6-phosphate [cytosol] | several | - | - | -
SULFACtex: sulfoacetate diffusion extracellular to periplasm | sulfoacetate [extracellular space] <-> sulfoacetate [periplasm] | several | - | - | -
SULFACabcpp: sulfoacetate transport via ABC system, periplasmatic | ATP [cytosol] + Water [cytosol] + sulfoacetate [periplasm] -> ADP [cytosol] + proton [cytosol] + hydrogenphosphate [cytosol] + sulfoacetate [cytosol] | several | - | - | -
SULFPtex: Sulfapyridine diffusion extracellular to periplasm | Sulfapyridine [extracellular space] <-> Sulfapyridine [periplasm] | several | - | - | -
SULFPt2rpp: Sulfapyridine transport via proton symport, periplasmatic | proton [periplasm] + Sulfapyridine [periplasm] <-> proton [cytosol] + Sulfapyridine [cytosol] | several | - | - | -
TABtex: 1,2,4-Triaminobenzene diffusion extracellular to periplasm | 1,2,4-Triaminobenzene [extracellular space] <-> 1,2,4-Triaminobenzene [periplasm] | several | - | - | -
TABt2rpp: 1 2 4-Triaminobenzene transport via proton symport, periplasmatic | proton [periplasm] + 1,2,4-Triaminobenzene [periplasm] <-> proton [cytosol] + 1,2,4-Triaminobenzene [cytosol] | several | - | - | -
TAURtex: Taurine diffusion extracellular to periplasm | Taurine [extracellular space] <-> Taurine [periplasm] | several | - | - | -
TAURabcpp: taurine transport via ABC system, periplasmatic | ATP [cytosol] + Water [cytosol] + Taurine [periplasm] -> ADP [cytosol] + proton [cytosol] + hydrogenphosphate [cytosol] + Taurine [cytosol] | several | 3.6.3.36 | - | -
TETtex: Tetrathionate diffusion extracellular to periplasm | Tetrathionate [extracellular space] <-> Tetrathionate [periplasm] | several | - | - | -
THMtex: Thiamin diffusion extracellular to periplasm | Thiamin [extracellular space] <-> Thiamin [periplasm] | several | - | - | -
THMt3pp: Thiamine Transport in via Proton Antiport, periplasmatic | proton [cytosol] + Thiamin [periplasm] <-> proton [periplasm] + Thiamin [cytosol] | several | - | - | -
TREtex: Trehalose diffusion extracellular to periplasm | Trehalose [extracellular space] <-> Trehalose [periplasm] | several | - | - | -
TREptspp: trehalose transport via PEP:Pyr PTS, periplasmatic | Phosphoenolpyruvate [cytosol] + Trehalose [periplasm] -> Pyruvate [cytosol] + alpha,alpha-Trehalose 6-phosphate [cytosol] | several | 2.7.1.69 | - | -
TRP_Ltex: L-tryptophan diffusion extracellular to periplasm | L-tryptophan [extracellular space] <-> L-tryptophan [periplasm] | several | - | - | -
TRPt2rpp: L-tryptophan reversible transport via proton symport, periplasmatic | proton [periplasm] + L-tryptophan [periplasm] <-> proton [cytosol] + L-tryptophan [cytosol] | several | - | - | -
TRYPTAt2pp: Tryptamine transport out via proton symport, periplasmatic | proton [cytosol] + Tryptamine [cytosol] -> proton [periplasm] + Tryptamine [periplasm] | several | - | - | -
TRYPTAtex: Tryptamine diffusion extracellular to periplasm | Tryptamine [extracellular space] <-> Tryptamine [periplasm] | several | - | - | -
TSULtex: thiosulfate(2-) diffusion extracellular to periplasm | thiosulfate(2-) [extracellular space] <-> thiosulfate(2-) [periplasm] | several | - | - | -
TSULabcpp: thiosulfate transport via ABC system, periplasmatic | ATP [cytosol] + Water [cytosol] + thiosulfate(2-) [periplasm] -> ADP [cytosol] + proton [cytosol] + hydrogenphosphate [cytosol] + thiosulfate(2-) [cytosol] | several | 3.6.3.25 | - | -
TTDCAtex: tetradecanoate (n-C14:0) diffusion extracellular to periplasm | tetradecanoate (n-C14:0) [extracellular space] <-> tetradecanoate (n-C14:0) [periplasm] | several | - | - | -
TTDCAt2pp: Tetradecanoate transport via proton symport, periplasmatic | proton [periplasm] + tetradecanoate (n-C14:0) [periplasm] -> proton [cytosol] + tetradecanoate (n-C14:0) [cytosol] | several | - | - | -
TYR_Ltex: L-tyrosine diffusion extracellular to periplasm | L-tyrosine [extracellular space] <-> L-tyrosine [periplasm] | several | - | - | -
URAtex: uracil diffusion extracellular to periplasm | uracil [extracellular space] <-> uracil [periplasm] | several | - | - | -
URAt2rpp: uracil transport in via proton symport reversible, periplasmatic | proton [periplasm] + uracil [periplasm] <-> proton [cytosol] + uracil [cytosol] | several | - | - | -
VAL_Ltex: L-valine diffusion extracellular to periplasm | L-valine [extracellular space] <-> L-valine [periplasm] | several | - | - | -
VALabcpp: L-valine transport via ABC system, periplasmatic | ATP [cytosol] + Water [cytosol] + L-valine [periplasm] -> ADP [cytosol] + proton [cytosol] + hydrogenphosphate [cytosol] + L-valine [cytosol] | several | - | - | -
VALt2rpp: L-valine reversible transport via proton symport, periplasmatic | proton [periplasm] + L-valine [periplasm] <-> proton [cytosol] + L-valine [cytosol] | several | - | - | -
XYL_Dtex: aldehydo-D-xylose diffusion extracellular to periplasm | aldehydo-D-xylose [extracellular space] <-> aldehydo-D-xylose [periplasm] | several | - | - | -
XYLabcpp: D-xylose transport via ABC system, periplasmatic | ATP [cytosol] + Water [cytosol] + aldehydo-D-xylose [periplasm] -> ADP [cytosol] + proton [cytosol] + hydrogenphosphate [cytosol] + aldehydo-D-xylose [cytosol] | several | - | - | -